Organism: Escherichia coli O157:H7
Category: Metabolite Pathway / Metabolic
Propagated by homology from SMP0002096

Description
The most common pathway for methylglyoxal detoxification is the glyoxalase system, which is composed of two enzymes that together convert methylglyoxal to (R)-lactate in the presence of glutathione. However, in E. coli, a single enzyme, glyoxalase III, catalyzes this conversion in a single step without involvement of glutathione. Activity of glyoxalase III increases at the transition to stationary phase and expression is dependent on RpoS, suggesting that this pathway may be important during stationary phase. (EcoCyc)

Pathway: Methylglyoxal Degradation II (SMP0529818)